One subsystem of Path2Models BMID000000142454, a genome-scale metabolic model of Escherichia coli O44:H18 (strain 042 / EAEC): 2 reactions and 1 gene.
The model assigns no subsystems; reactions are grouped by the KEGG pathway of their KEGG reaction, so a group may be only a fragment of its pathway. Arrows are two-way because the pipeline did not curate directions.

1. 4-fluoromuconolactone lactonohydrolase, EC 3.1.1.45
   H2O + 4-Fluoromuconolactone ⇌ 2 H(+) + maleylacetate + fluoride  (intracellular)
   Genes: EC042_4210

2. 5-fluoromuconolactone lactonohydrolase, EC 3.1.1.45
   H2O + 5-Fluoromuconolactone ⇌ 2 H(+) + maleylacetate + fluoride  (intracellular)
   Genes: EC042_4210

Subsystem: Fluorobenzoate degradation